Pyruvate metabolism in Lactobacillus gasseri ATCC 33323
Subsystem of AGORA 1.03 Lactobacillus gasseri ATCC 33323, a genome-scale metabolic model of Lactobacillus gasseri ATCC 33323. It holds 12 reactions and 9 genes.

1. acetaldehyde dehydrogenase (acetylating) (ACALD), EC 1.2.1.10
   acetaldehyde + Coenzyme A + Nicotinamide adenine dinucleotide ⇌ Acetyl-CoA + proton + Nicotinamide adenine dinucleotide - reduced  (cytosol)
   Genes: 324831.17.peg.1544

2. phosphotransacetylase (PTAr), EC 2.3.1.8
   Acetyl-CoA + hydrogenphosphate ⇌ Acetyl phosphate + Coenzyme A  (cytosol)
   Genes: 324831.17.peg.1289

3. acetate kinase (ACKr), EC 2.7.2.1, 2.7.2.15
   acetate + ATP ⇌ Acetyl phosphate + ADP  (cytosol)
   Genes: 324831.17.peg.1261 or 324831.17.peg.423

4. alcohol dehydrogenase (glycerol) (ALCD19), EC 1.1.1.21, 1.1.1.72
   D-Glyceraldehyde + proton + Nicotinamide adenine dinucleotide - reduced ⇌ Glycerol + Nicotinamide adenine dinucleotide  (cytosol)
   Genes: 324831.17.peg.1544

5. D-Lactate dehydrogenase irreversible (D_LACD)
   2 Ferricytochrome c + (R)-lactate → 2 Ferrocytochrome C + 2 proton + pyruvate  (cytosol)
   Genes: 324831.17.peg.42

6. D-Lactate Dehydrogenase (LDH_D), EC 1.1.1.28
   (R)-lactate + Nicotinamide adenine dinucleotide ⇌ proton + Nicotinamide adenine dinucleotide - reduced + pyruvate  (cytosol)
   Genes: 324831.17.peg.42

7. pyruvate oxidase (PYROX)
   proton + O2 + hydrogenphosphate + pyruvate → Acetyl phosphate + carbon dioxide + Hydrogen peroxide  (cytosol)
   Genes: 324831.17.peg.1833

8. D-lactate dehydrogenase (LDH_D2)
   (R)-lactate + Ubiquinone-8 → pyruvate + Ubiquinol-8  (cytosol)
   Genes: 324831.17.peg.42

9. L-Lactate dehydrogenase, irreversible (L_LACD)
   2 Ferricytochrome c + (S)-lactate → 2 Ferrocytochrome C + 2 proton + pyruvate  (cytosol)
   Genes: 324831.17.peg.838 or 324831.17.peg.264

10. L-Lactate dehydrogenase (ubiquinone) (L_LACD2), EC 1.1.2.3
   (S)-lactate + Ubiquinone-8 → pyruvate + Ubiquinol-8  (cytosol)
   Genes: 324831.17.peg.838 or 324831.17.peg.264

11. L-Lactate dehydrogenase (menaquinone) (L_LACD3), EC 1.1.2.3
   (S)-lactate + Menaquinone 8 → Menaquinol 8 + pyruvate  (cytosol)
   Genes: 324831.17.peg.838 or 324831.17.peg.264

12. phosphoenolpyruvate carboxylase, reversible (PPCr)
   proton + Oxaloacetate + hydrogenphosphate ⇌ carbon dioxide + Water + Phosphoenolpyruvate  (cytosol)
   Genes: 324831.17.peg.1079